One subsystem of Mergem of CHO translated to metanetx (mergem v1.1.0) (natJimenez/eukaryo_methods), a genome-scale metabolic model of an organism or community that the file does not name: 9 reactions and 27 genes.

1. valproyl-coenzyme A synthetase
   CoA + valproate + ATP => valproyl-CoA + diphosphate + AMP  (cytosol)
   Genes: gp_EGW__ONE____FOUR____EIGHT____THREE____FIVE______FOUR____SIX______ONE__ or gp_EGW__ONE____TWO____SIX____EIGHT____THREE______FOUR____SIX______ONE__ or gp_EGW__ONE____FIVE____TWO____EIGHT____SEVEN______FOUR____SIX______ONE__ or gp_EGV__NINE____NINE____TWO____TWO____ONE______FOUR____SIX______ONE__ or gp_EGW__ONE____FOUR____NINE____THREE____THREE______FOUR____SIX______ONE__

2. valproyl-CoA dehydrogenase
   valproyl-CoA + an oxidized electron-transfer flavoprotein + H+ => (2E)-2-propylpent-2-enoyl-CoA + a reduced electron-transfer flavoprotein  (cytosol)
   Genes: gp_EGW__ONE____ZERO____FIVE____ZERO____ONE______FOUR____SIX______ONE__

3. (2E)-propylpent-2-enoyl-CoA hydratase
   (3S)-3-hydroxy-2-propylpentanoyl-CoA <=> (2E)-2-propylpent-2-enoyl-CoA + H2O  (cytosol)
   Genes: gp_EGV__NINE____FIVE____EIGHT____FOUR____TWO______FOUR____SIX______ONE__ or gp_EGW__ONE____ONE____FOUR____SIX____THREE______FOUR____SIX______ONE__ or gp_EGW__ZERO____TWO____ZERO____NINE____TWO______FOUR____SIX______ONE__ or gp_EGW__ONE____ZERO____ZERO____SEVEN____SIX______FOUR____SIX______ONE__ or gp_EGV__NINE____SEVEN____NINE____FOUR____NINE______FOUR____SIX______ONE__ or gp_EGV__NINE____FIVE____EIGHT____FOUR____THREE______FOUR____SIX______ONE__ or gp_EGW__ZERO____NINE____SEVEN____FOUR____FIVE______FOUR____SIX______ONE__ or gp_EGV__NINE____FIVE____NINE____ZERO____ZERO______FOUR____SIX______ONE__

4. 3-hydroxyacyl-CoA dehydrogenase
   (3S)-3-hydroxy-2-propylpentanoyl-CoA + NAD+ => 3-oxo-2-propylpentanoyl-CoA + NADH + H+  (cytosol)
   Genes: gp_EGW__ZERO____TWO____THREE____THREE____ZERO______FOUR____SIX______ONE__ or gp_EGW__ONE____THREE____ONE____ONE____FOUR______FOUR____SIX______ONE__ or gp_EGW__ZERO____SEVEN____THREE____FOUR____NINE______FOUR____SIX______ONE__ or gp_EGV__NINE____FIVE____EIGHT____FOUR____TWO______FOUR____SIX______ONE__ or gp_EGV__NINE____ONE____FOUR____SIX____SEVEN______FOUR____SIX______ONE__ or gp_EGW__ZERO____NINE____ZERO____NINE____EIGHT______FOUR____SIX______ONE__ or gp_EGV__NINE____FIVE____EIGHT____FOUR____THREE______FOUR____SIX______ONE__ or gp_EGW__ZERO____EIGHT____SIX____FIVE____SEVEN______FOUR____SIX______ONE__ or gp_EGV__NINE____FIVE____NINE____ZERO____ZERO______FOUR____SIX______ONE__

5. acetyl-CoA C-acyltransferase
   3-oxo-2-propylpentanoyl-CoA + CoA => pentanoyl-CoA + propanoyl-CoA  (cytosol)
   Genes: gp_EGV__NINE____SEVEN____NINE____FIVE____ZERO______FOUR____SIX______ONE__ or gp_EGV__NINE____FIVE____EIGHT____FOUR____TWO______FOUR____SIX______ONE__ or gp_EGW__ZERO____FIVE____SEVEN____THREE____THREE______FOUR____SIX______ONE__ or gp_EGW__ZERO____ZERO____EIGHT____TWO____THREE______FOUR____SIX______ONE__ or gp_EGW__ZERO____FIVE____SEVEN____THREE____TWO______FOUR____SIX______ONE__ or gp_EGW__ONE____FOUR____ONE____EIGHT____SIX______FOUR____SIX______ONE__ or gp_EGW__ZERO____ZERO____EIGHT____TWO____EIGHT______FOUR____SIX______ONE__ or gp_EGV__NINE____FIVE____EIGHT____FOUR____THREE______FOUR____SIX______ONE__

6. short-chain-acyl-CoA dehydrogenase
   pentanoyl-CoA + an oxidized electron-transfer flavoprotein + H+ => (2E)-pent-2-enoyl-CoA + a reduced electron-transfer flavoprotein  (cytosol)
   Genes: gp_EGW__ONE____ZERO____FIVE____NINE____FIVE______FOUR____SIX______ONE__ or gp_EGW__ONE____ZERO____FIVE____ZERO____ONE______FOUR____SIX______ONE__

7. RXN-21770
   (2E)-pent-2-enoyl-CoA + H2O => (3S)-3-hydroxypentanoyl-CoA  (cytosol)

8. 3-hydroxyacyl-CoA dehydrogenase
   (3S)-3-hydroxypentanoyl-CoA + NAD+ => 3-oxopentanoyl-CoA + NADH + H+  (cytosol)
   Genes: gp_EGW__ONE____THREE____ONE____ONE____FOUR______FOUR____SIX______ONE__ or gp_EGW__ZERO____TWO____THREE____THREE____ZERO______FOUR____SIX______ONE__ or gp_EGW__ZERO____SEVEN____THREE____FOUR____NINE______FOUR____SIX______ONE__ or gp_EGV__NINE____FIVE____EIGHT____FOUR____TWO______FOUR____SIX______ONE__ or gp_EGV__NINE____ONE____FOUR____SIX____SEVEN______FOUR____SIX______ONE__ or gp_EGW__ZERO____NINE____ZERO____NINE____EIGHT______FOUR____SIX______ONE__ or gp_EGV__NINE____FIVE____EIGHT____FOUR____THREE______FOUR____SIX______ONE__ or gp_EGW__ZERO____EIGHT____SIX____FIVE____SEVEN______FOUR____SIX______ONE__ or gp_EGV__NINE____FIVE____NINE____ZERO____ZERO______FOUR____SIX______ONE__

9. 3-oxopantanoyl-CoA thiolase
   propanoyl-CoA + acetyl-CoA <=> 3-oxopentanoyl-CoA + CoA  (cytosol)
   Genes: gp_EGV__NINE____SEVEN____NINE____FIVE____ZERO______FOUR____SIX______ONE__ or gp_EGW__ZERO____FIVE____SEVEN____THREE____THREE______FOUR____SIX______ONE__ or gp_EGV__NINE____FIVE____EIGHT____FOUR____TWO______FOUR____SIX______ONE__ or gp_EGW__ZERO____ZERO____EIGHT____TWO____THREE______FOUR____SIX______ONE__ or gp_EGW__ZERO____FIVE____SEVEN____THREE____TWO______FOUR____SIX______ONE__ or gp_EGW__ONE____FOUR____ONE____EIGHT____SIX______FOUR____SIX______ONE__ or gp_EGV__NINE____FIVE____EIGHT____FOUR____THREE______FOUR____SIX______ONE__ or gp_EGW__ZERO____ZERO____EIGHT____TWO____EIGHT______FOUR____SIX______ONE__

Genes: gp_EGW__ONE____THREE____ONE____ONE____FOUR______FOUR____SIX______ONE__, gp_EGW__ZERO____TWO____THREE____THREE____ZERO______FOUR____SIX______ONE__, gp_EGW__ZERO____SEVEN____THREE____FOUR____NINE______FOUR____SIX______ONE__, gp_EGV__NINE____FIVE____EIGHT____FOUR____TWO______FOUR____SIX______ONE__, gp_EGV__NINE____ONE____FOUR____SIX____SEVEN______FOUR____SIX______ONE__, gp_EGW__ZERO____NINE____ZERO____NINE____EIGHT______FOUR____SIX______ONE__, gp_EGV__NINE____FIVE____EIGHT____FOUR____THREE______FOUR____SIX______ONE__, gp_EGW__ZERO____EIGHT____SIX____FIVE____SEVEN______FOUR____SIX______ONE__, gp_EGV__NINE____FIVE____NINE____ZERO____ZERO______FOUR____SIX______ONE__, gp_EGV__NINE____SEVEN____NINE____FIVE____ZERO______FOUR____SIX______ONE__, gp_EGW__ZERO____FIVE____SEVEN____THREE____THREE______FOUR____SIX______ONE__, gp_EGW__ZERO____ZERO____EIGHT____TWO____THREE______FOUR____SIX______ONE__, gp_EGW__ZERO____FIVE____SEVEN____THREE____TWO______FOUR____SIX______ONE__, gp_EGW__ONE____FOUR____ONE____EIGHT____SIX______FOUR____SIX______ONE__, gp_EGW__ZERO____ZERO____EIGHT____TWO____EIGHT______FOUR____SIX______ONE__, gp_EGW__ONE____ZERO____FIVE____NINE____FIVE______FOUR____SIX______ONE__, gp_EGW__ONE____ZERO____FIVE____ZERO____ONE______FOUR____SIX______ONE__, gp_EGW__ONE____FOUR____EIGHT____THREE____FIVE______FOUR____SIX______ONE__, gp_EGW__ONE____TWO____SIX____EIGHT____THREE______FOUR____SIX______ONE__, gp_EGW__ONE____FIVE____TWO____EIGHT____SEVEN______FOUR____SIX______ONE__, gp_EGV__NINE____NINE____TWO____TWO____ONE______FOUR____SIX______ONE__, gp_EGW__ONE____FOUR____NINE____THREE____THREE______FOUR____SIX______ONE__, gp_EGW__ONE____ONE____FOUR____SIX____THREE______FOUR____SIX______ONE__, gp_EGW__ZERO____TWO____ZERO____NINE____TWO______FOUR____SIX______ONE__, gp_EGW__ONE____ZERO____ZERO____SEVEN____SIX______FOUR____SIX______ONE__, gp_EGV__NINE____SEVEN____NINE____FOUR____NINE______FOUR____SIX______ONE__, gp_EGW__ZERO____NINE____SEVEN____FOUR____FIVE______FOUR____SIX______ONE__

Subsystem: valproate beta-oxidation